AGORA2 Enterococcus faecalis 7330257 1: Purine catabolism
Organism: Enterococcus faecalis 7330257 1
12 reactions and 12 genes.

- 5-amino-1-(5-phospho-D-ribosyl)imidazole-4-carboxylate + proton → 5-amino-1-(5-phospho-D-ribosyl)imidazole + Carbon dioxide in the cytosol. 5aizc decarboxylase (EC 4.1.1.21), encoded by (Q9W_RS06685 and (Q9W_RS08665 or Q9W_RS06680)) or (Q9W_RS08665 or Q9W_RS06680) or Q9W_RS06685. MetaNetX MNXR81638.
- Adenosine + Water + proton → Inosine + Ammonium in the cytosol. Adenosine Deaminase (EC 3.5.4.4), encoded by Q9W_RS17275. Rhea 24411; KEGG R01560; MetaNetX MNXR95432.
- Inosine + hydrogenphosphate ⇌ Hypoxanthine + alpha-D-Ribose 1-phosphate in the cytosol. Purine-Nucleoside Phosphorylase (Inosine) (EC 2.4.2.1, 2.4.2.15), encoded by Q9W_RS17335 or Q9W_RS17340. Rhea 27649; KEGG R01863; MetaNetX MNXR103347.
- Deoxyinosine + hydrogenphosphate ⇌ 2-Deoxy-D-ribose 1-phosphate + Hypoxanthine in the cytosol. Purine-Nucleoside Phosphorylase (Deoxyinosine) (EC 2.4.2.1, 2.4.2.4), encoded by Q9W_RS17340 or Q9W_RS17335. Rhea 27753; KEGG R02748; MetaNetX MNXR103348.
- 2-deoxyadenosine + hydrogenphosphate ⇌ 2-Deoxy-D-ribose 1-phosphate + Adenine in the cytosol. Purine-Nucleoside Phosphorylase (Deoxyadenosine) (EC 2.4.2.1), encoded by Q9W_RS17335 or Q9W_RS17340. Rhea 27745; KEGG R02557; MetaNetX MNXR103344.
- Deoxyguanosine + hydrogenphosphate ⇌ 2-Deoxy-D-ribose 1-phosphate + Guanine in the cytosol. Purine-Nucleoside Phosphorylase (Deoxyguanosine) (EC 2.4.2.1, 2.4.2.4), encoded by Q9W_RS17340 or Q9W_RS17335. Rhea 27741; KEGG R01969; MetaNetX MNXR103346.
- Guanosine + hydrogenphosphate ⇌ Guanine + alpha-D-Ribose 1-phosphate in the cytosol. Purine-Nucleoside Phosphorylase (Guanosine) (EC 2.4.2.1, 2.4.2.15), encoded by Q9W_RS17340 or Q9W_RS17335. Rhea 13236; KEGG R02147; MetaNetX MNXR103345.
- Adenosine + Water → Adenine + D-ribose in the cytosol. adenosine hydrolase (EC 3.2.2.8), encoded by Q9W_RS07015. MetaNetX MNXR68287.
- Allantoin + Water → allantoate + proton in the cytosol. allantoinase (EC 3.5.2.5), encoded by Q9W_RS15170. MetaNetX MNXR81659.
- Water + IMP → Inosine + hydrogenphosphate in the cytosol. 5-Nucleotidase (IMP) (EC 3.1.3.5, 3.1.3.99), encoded by Q9W_RS17000. Rhea 27721; KEGG R01126; MetaNetX MNXR102030.
- 5-Phospho-alpha-D-ribose 1-diphosphate + Xanthine → Diphosphate + Xanthosine 5-phosphate in the cytosol. xanthine phosphoribosyltransferase (EC 2.4.2.22, 2.4.2.8), encoded by Q9W_RS17695 or Q9W_RS08680. KEGG R02142; MetaNetX MNXR105243.
- Water + Nicotinamide adenine dinucleotide + Xanthine → proton + Nicotinamide adenine dinucleotide - reduced + Urate in the cytosol. Xanthine:NAD+ Oxidoreductase (EC 1.17.1.4), encoded by unknown gene and Q9W_RS09485 and Q9W_RS09485. MetaNetX MNXR5348.